Selenium Metabolism (SMP0466568)

Organism: Yersinia kristensenii ATCC 33638
Category: Metabolite Pathway / Metabolic
Propagated by homology from SMP0001908

Summary
The selenium metabolism begins with the introduction of selenate and selenite to the cytosol through a sulphate permease system. Once in the cell, selenate can be reduced to selenite through nitrate reductases A and Z. Selenite then interacts with glutathione and 2 hydrogen ions resulting in the release of 2 water molecules, a hydroxide molecule, a glutathione disulfide and a selenodiglutathione. The latter compound then reacts with NADPH+H resulting in the release of a NADP, a glutathione and a glutathioselenol. Glutathiolselenol can then be oxidize resulting in a a glutathiolselenol ion which can then interact with a water molecule resulting in a release of glutathion and selenium Glutathiolselenol can also react with NADPH and hydrogen ion resulting in a release of glutathione, NADP, a hydroxide molecule and a hydrogen selenide. This compound can react in a reversible reaction by being oxidized resulting in a hydrogen selenide ion . This compound can then be phosphorylated by interacting with an ATP and releasing a AMP, a phosphate and a selenophosphate.